# Pentose and glucuronate interconversions - Rhodococcus sp. H-CA8f
KEGG pathway rhoh00040
Organism: Rhodococcus sp. H-CA8f (Prokaryotes > Bacteria > Actinomycetota > Rhodococcus)
Projected from a reference pathway through KEGG orthologs, so not all of it need apply to this organism.
Only part of this genome's gene assignments is listed here.
Class: Metabolism > Carbohydrate metabolism

Reactions
  UDP-glucose <=> UDP-glucuronate. UDP-glucose + H2O + 2 NAD+ <=> UDP-glucuronate + 2 NADH + 2 H+ (R00286, EC 1.1.1.22). Catalysed by UDPglucose 6-dehydrogenase: CPI83_22535, CPI83_22550, CPI83_22610.
  Xylitol <=> D-Xylulose. Xylitol + NAD+ <=> D-Xylulose + NADH + H+ (R01896, EC 1.1.1.14). Catalysed by L-iditol 2-dehydrogenase: CPI83_11795.
  D-Xylulose <=> D-Xylulose 5-phosphate. ATP + D-Xylulose <=> ADP + D-Xylulose 5-phosphate (R01639, EC 2.7.1.17). Catalysed by xylulokinase: xylB (CPI83_07865).
  D-Glucose 1-phosphate => UDP-glucose. UTP + D-Glucose 1-phosphate <=> Diphosphate + UDP-glucose (R00289, EC 2.7.7.9). Catalysed by UTP--glucose-1-phosphate uridylyltransferase: CPI83_08285, CPI83_22680.
  D-Ribulose 5-phosphate <=> D-Xylulose 5-phosphate (R01529, EC 5.1.3.1). Catalysed by ribulose-phosphate 3-epimerase: rpe (CPI83_14970).
  D-Ribulose 1-phosphate <=> Glycerone phosphate + Glycolaldehyde (R12696, EC 4.1.2.17). Catalysed by L-fuculose-phosphate aldolase: CPI83_07990.
